One subsystem of AGORA2 Acinetobacter baumannii NIPH 190, a genome-scale metabolic model of Acinetobacter baumannii NIPH 190, version 2.01: 3 reactions and 3 genes.

1. 6, 7-Dihydropteridine Reductase, EC 1.5.1.34
   6,7-dihydrobiopterin + H+ + NADH => NAD+ + 5,6,7,8-tetrahydrobiopterin  (cytosol)
   Genes: F962_RS09480 or F962_RS12490

2. GTP Cyclohydrolase I, EC 3.5.4.16
   GTP + H2O => 7,8-dihydroneopterin 3-triphosphate(4-) + Formate + H+  (cytosol)
   Genes: 1217640.3.1120_1.peg

3. NADPH:6, 7-Dihydropteridine Oxidoreductase Ec:1.5.1.34
   6,7-dihydrobiopterin + H+ + NADPH => NADP+ + 5,6,7,8-tetrahydrobiopterin  (cytosol)
   Genes: F962_RS12490 or F962_RS09480

Genes: F962_RS09480, F962_RS12490, 1217640.3.1120_1.peg

Subsystem: Tetrahydrobiopterin metabolism